Nucleotide sugar metabolism in Escherichia coli KTE65
Subsystem of AGORA2 Escherichia coli KTE65, a genome-scale metabolic model of Escherichia coli KTE65, version 2.01. It holds 6 reactions and 22 genes.

reaction | equation | compartment | EC | gene rule | PMID
AGPGT: GTP:alpha-D-glucose-1-phosphate guanylyltransferase | D-Glucose 1-phosphate + GTP + H+ → GDP-glucose + Diphosphate | cytosol | - | WP_000011611.1 or A1U3_RS09035 or A1U3_RS20385 or WP_000030755.1 | -
DDOGE: CDP-3,6-dideoxy-D-glucose 2-epimerase | CDP-3,6-dideoxy-D-glucose ⇌ CDP-3,6-dideoxy-D-mannose | cytosol | - | A1U3_RS04785 or A1U3_RS14130 or A1U3_RS09010 or WP_000735124.1 or WP_000723250.1 or WP_000866674.1 | -
G1PAT: ADP:glucose-1-phosphate adenylyltransferase | ADP + D-Glucose 1-phosphate + H+ ⇌ ADP alpha-D-glucoside(2-) + phosphate | cytosol | - | WP_001090357.1 | -
G1PTT: Glucose-1-Phosphate Thymidylyltransferase | dTTP + D-Glucose 1-phosphate + H+ → dTDP-glucose(2-) + Diphosphate | cytosol | 2.7.7.24 | A1U3_RS14115 or A1U3_RS23275 or A1U3_RS04770 or A1U3_RS14440 or WP_000857549.1 | -
TDPGDH: DTDPglucose 4, 6-Dehydratase | dTDP-glucose(2-) → dTDP-4-dehydro-6-deoxy-alpha-D-glucose(2-) + H2O | cytosol | 4.2.1.46 | A1U3_RS04775 or A1U3_RS14105 or WP_000699418.1 or WP_001226621.1 | -
R5PPT: ATP:D-ribose-5-phosphate 1-phosphotransferase | ATP + alpha-D-Ribose 5-phosphate ⇌ ADP + H+ + D-Ribose 1,5-bisphosphate | cytosol | - | A1U3_RS18680 or WP_000068076.1 | -

Genes: WP_000011611.1, A1U3_RS09035, A1U3_RS20385, WP_000030755.1, A1U3_RS04785, A1U3_RS14130, A1U3_RS09010, WP_000735124.1, WP_000723250.1, WP_000866674.1, WP_001090357.1, A1U3_RS14115, A1U3_RS23275, A1U3_RS04770, A1U3_RS14440, WP_000857549.1, A1U3_RS18680, WP_000068076.1, A1U3_RS04775, A1U3_RS14105, WP_000699418.1, WP_001226621.1